Reactions with no subsystem in an organism or community that the file does not name
Subsystem of NGO_556_polished (aimeepotter/Gc_GENRE_2022), a genome-scale metabolic model of an organism or community that the file does not name. It holds 108 reactions and 70 genes.

reaction | equation | compartment | EC | gene rule | PMID
AGPAT141b | 1-tetradecanoyl-sn-glycerol-3-phosphate + cis-octadec-7-enoyl-acyl-carrier-protein-n-C181 → acyl-carrier-protein + 1-tetradecanoyl-2-octadeca-cis-7-enoyl-sn-glycerol-3-phosphate | default | - | NGO2069 or NGO0611 | -
ACPH | acyl-carrier-protein + H2O → Pantetheine-4-phosphate | default | - | Orphan | -
DASYN141b | CTP + H + 1-tetradecanoyl-2-octadeca-cis-7-enoyl-sn-glycerol-3-phosphate → cdp-1-dodecanoyl-2-hexadeca-trans-9-enoyl-sn-glycerol + Diphosphate | default | - | NGO1798 | -
PGSA141b | cdp-1-dodecanoyl-2-hexadeca-trans-9-enoyl-sn-glycerol + Glycerol-3-phosphate → CMP + H + Phosphatidylglycerophosphate-1-dodecanoyl-2-hexadeca-trans-9-enoyl-n-141b | default | - | NGO1247 | -
PGPP141b | H2O + Phosphatidylglycerophosphate-1-dodecanoyl-2-hexadeca-trans-9-enoyl-n-141b → Phosphatidylglycerol-1-dodecanoyl-2-hexadeca-trans-9-enoyl-n-141b + Phosphate | default | - | NGO1574 | -
PSSA141b | cdp-1-dodecanoyl-2-hexadeca-trans-9-enoyl-sn-glycerol + L-Serine → CMP + H + ps141b | default | - | NGO0586 | -
PSD141b | H + ps141b + 1e-07 Pyridoxal-5-phosphate → CO2 + pe141b | default | - | NGO1206 | -
AGPAT160a | 1-hexadecanoyl-sn-glycerol-3-phosphate + Dodecanoyl-ACP-n-C120ACP → acyl-carrier-protein + 1-hexadecanoyl-2-dodecanoyl-sn-glycerol-3-phosphate | default | - | NGO2069 or NGO0611 | -
DASYN160a | CTP + H + 1-hexadecanoyl-2-dodecanoyl-sn-glycerol-3-phosphate → cdp-1-hexadecanoyl-2-dodecanoyl-sn-glycerol + Diphosphate | default | - | NGO1798 | -
PGSA160a | cdp-1-hexadecanoyl-2-dodecanoyl-sn-glycerol + Glycerol-3-phosphate → CMP + H + Phosphatidylglycerophosphate-1-hexadecanoyl-2-dodecanoyl-n-160a | default | - | NGO1247 | -
PGPP160a | H2O + Phosphatidylglycerophosphate-1-hexadecanoyl-2-dodecanoyl-n-160a → Phosphatidylglycerol-1-hexadecanoyl-2-dodecanoyl-n-160a + Phosphate | default | - | NGO1574 | -
PSSA160a | cdp-1-hexadecanoyl-2-dodecanoyl-sn-glycerol + L-Serine → CMP + H + ps160a | default | - | NGO0586 | -
PSD160a | H + ps160a + 1e-07 Pyridoxal-5-phosphate → CO2 + pe160a | default | - | NGO1206 | -
AGPAT160b | 1-hexadecanoyl-sn-glycerol-3-phosphate + Myristoyl-ACP-n-C140ACP → acyl-carrier-protein + 1-hexadecanoyl-2-myristoyl-sn-glycerol-3-phosphate | default | - | NGO2069 or NGO0611 | -
DASYN160b | CTP + H + 1-hexadecanoyl-2-myristoyl-sn-glycerol-3-phosphate → cdp-1-hexadecanoyl-2-myristoyl-sn-glycerol + Diphosphate | default | - | NGO1798 | -
PGSA160b | cdp-1-hexadecanoyl-2-myristoyl-sn-glycerol + Glycerol-3-phosphate → CMP + H + Phosphatidylglycerophosphate-1-hexadecanoyl-2-myristoyl-n-160b | default | - | NGO1247 | -
PGPP160b | H2O + Phosphatidylglycerophosphate-1-hexadecanoyl-2-myristoyl-n-160b → Phosphatidylglycerol-1-hexadecanoyl-2-myristoyl-n-160b + Phosphate | default | - | NGO1574 | -
PSSA160b | cdp-1-hexadecanoyl-2-myristoyl-sn-glycerol + L-Serine → CMP + H + ps160b | default | - | NGO0586 | -
PSD160b | H + ps160b + 1e-07 Pyridoxal-5-phosphate → CO2 + pe160b | default | - | NGO1206 | -
AGPAT160e | 1-hexadecanoyl-sn-glycerol-3-phosphate + Octadecanoyl-ACP-n-C180ACP → acyl-carrier-protein + 1-hexadecanoyl-2-octadecanoyl-sn-glycerol-3-phosphate | default | - | NGO2069 or NGO0611 | -
DASYN160e | CTP + H + 1-hexadecanoyl-2-octadecanoyl-sn-glycerol-3-phosphate → cdp-1-2-dihexadec-trans-9-enoyl-sn-glycerol + Diphosphate | default | - | NGO1798 | -
PGSA160e | cdp-1-2-dihexadec-trans-9-enoyl-sn-glycerol + Glycerol-3-phosphate → CMP + H + Phosphatidylglycerophosphate-1-2-dihexadec-trans-9-enoyl-n-160e | default | - | NGO1247 | -
PGPP160e | H2O + Phosphatidylglycerophosphate-1-2-dihexadec-trans-9-enoyl-n-160e → Phosphatidylglycerol-1-2-dihexadec-trans-9-enoyl-n-160e + Phosphate | default | - | NGO1574 | -
PSSA160e | cdp-1-2-dihexadec-trans-9-enoyl-sn-glycerol + L-Serine → CMP + H + ps160e | default | - | NGO0586 | -
PSD160e | H + ps160e + 1e-07 Pyridoxal-5-phosphate → CO2 + pe160e | default | - | NGO1206 | -
AMPTASEAGl | L-alanine-D-glutamate + H2O → L-Alanine + D-Glutamate | default | - | NGO0158 | -
PROTS | 0.801362 L-Alanine + 0.326224 L-Arginine + 0.25161 L-Asparagine + 0.328506 L-Aspartate + 22.72 ATP + 0.060692 L-Cysteine + 0.246224 L-Glutamine + 0.417927 L-Glutamate + 0.632003 Glycine + 17.14 H2O + 0.101131 L-Histidine + 0.2919 L-Isoleucine + 0.472627 L-Leucine + 0.351058 L-Lysine + 0.102311 L-Methionine + 0.199025 L-Phenylalanine + 0.24645 L-Proline + 0.298591 L-Serine + 0.289017 L-Threonine + 0.068948 L-Tryptophan + 0.14273 L-Tyrosine + 0.43927 L-Valine ⇌ 22.72 ADP + 17.14 H + 22.72 Phosphate + 5.55 protein | default | - | - | -
Nm_Baart_biomass | 0.000223 10-Formyltetrahydrofolate + 0.000223 2-Octaprenyl-6-hydroxyphenol + 0.000223 S-Adenosyl-L-methionine + 52.84 ATP + 0.004737 Calcium + 0.004737 Chloride + 0.000576 Coenzyme-A + 0.003158 Co2 + 0.003158 Cu2 + 0.0798 DNA + 0.000223 Flavin-adenine-dinucleotide-oxidized + 0.007106 Fe2 + 0.007106 Fe3 + 52.84 H2O + 0.1776 potassium + 0.1483 lipid_NM + 0.013702 mature lps, immunotype 3 + 0.007895 magnesium + 0.000223 5-10-Methylenetetrahydrofolate + 0.003158 Mn2 + 0.003158 Molybdate-MoO4 + 0.001831 Nicotinamide-adenine-dinucleotide + 0.000447 Nicotinamide-adenine-dinucleotide-phosphate + 0.011843 Ammonium + 0.1389 pepglycan_NM + 0.000223 Protoheme + 5.55 protein + 0.0077376 Putrescine + 0.000223 Pyridoxal-5-phosphate + 0.000223 Riboflavin + 0.4432 RNA c + 0.000223 Siroheme + 0.003948 Sulfate + 0.000223 5-6-7-8-Tetrahydrofolate + 0.000223 Thiamine-diphosphate + 5.5e-05 Undecaprenyl-diphosphate + 0.003158 Zinc → 52.84 ADP + capminusbiomass + 52.84 H + 52.84 Phosphate | default | - | - | -
Nm_biomass | 0.000223 10-Formyltetrahydrofolate + 0.000223 2-Octaprenyl-6-hydroxyphenol + 0.000223 S-Adenosyl-L-methionine + 52.84 ATP + 0.004737 Calcium + 0.00146 mature capsule (less a diacylglycerophosphate) + 0.004737 Chloride + 0.000576 Coenzyme-A + 0.003158 Co2 + 0.003158 Cu2 + 0.0798 DNA + 0.000223 Flavin-adenine-dinucleotide-oxidized + 0.007106 Fe2 + 0.007106 Fe3 + 52.84 H2O + 0.1776 potassium + 0.1483 lipid_NM + 0.013702 mature lps, immunotype 3 + 0.007895 magnesium + 0.000223 5-10-Methylenetetrahydrofolate + 0.003158 Mn2 + 0.003158 Molybdate-MoO4 + 0.001831 Nicotinamide-adenine-dinucleotide + 0.000447 Nicotinamide-adenine-dinucleotide-phosphate + 0.011843 Ammonium + 0.1389 pepglycan_NM + 0.000223 Protoheme + 5.55 protein + 0.0077376 Putrescine + 0.000223 Pyridoxal-5-phosphate + 0.000223 Riboflavin + 0.4432 RNA c + 0.000223 Siroheme + 0.003948 Sulfate + 0.000223 5-6-7-8-Tetrahydrofolate + 0.000223 Thiamine-diphosphate + 5.5e-05 Undecaprenyl-diphosphate + 0.003158 Zinc → 52.84 ADP + Biomass: total + 52.84 H + 52.84 Phosphate | default | - | - | -
Nm_Ess_biomass | 0.000223 10-Formyltetrahydrofolate + 0.000223 2-Octaprenyl-6-hydroxyphenol + 0.000223 S-Adenosyl-L-methionine + 52.84 ATP + 0.004737 Calcium + 0.004737 Chloride + 0.000576 Coenzyme-A + 0.003158 Co2 + 0.003158 Cu2 + 0.0798 DNA + 0.1483 esslipid_NM + 0.000223 Flavin-adenine-dinucleotide-oxidized + 0.007106 Fe2 + 0.007106 Fe3 + 52.84 H2O + 0.1776 potassium + 0.007895 magnesium + 0.000223 5-10-Methylenetetrahydrofolate + 0.003158 Mn2 + 0.003158 Molybdate-MoO4 + 0.001831 Nicotinamide-adenine-dinucleotide + 0.000447 Nicotinamide-adenine-dinucleotide-phosphate + 0.011843 Ammonium + 0.1389 pepglycan_NM + 0.000223 Protoheme + 5.55 protein + 0.0077376 Putrescine + 0.000223 Pyridoxal-5-phosphate + 0.000223 Riboflavin + 0.4432 RNA c + 0.000223 Siroheme + 0.003948 Sulfate + 0.000223 5-6-7-8-Tetrahydrofolate + 0.000223 Thiamine-diphosphate + 5.5e-05 Undecaprenyl-diphosphate + 0.003158 Zinc → 52.84 ADP + essbiomass + 52.84 H + 52.84 Phosphate | default | - | - | -
VPAMT | 3-Methyl-2-oxobutanoate + L-Alanine ⇌ Pyruvate + L-Valine | default | - | NGO0082 | -
ASNSYN | L-Aspartate + ATP + L-Glutamine + H → ADP + L-Asparagine + L-Glutamate + H2O + Phosphate | default | - | NGO1489 and NGO0663 and NGO0662 and NGO0660 | -
GLUDy1 | L-Glutamate + H2O + Nicotinamide-adenine-dinucleotide-phosphate ⇌ 2-Oxoglutarate + H + Nicotinamide-adenine-dinucleotide-phosphate--reduced + Ammonium | default | - | NGO1358 | -
HGTA | 2-Oxoglutarate + L-erythro-4-Hydroxyglutamate ⇌ D-4-Hydroxy-2-oxoglutarate + L-Glutamate + H | default | - | NGO1452 | -
H2AKGAL | D-4-Hydroxy-2-oxoglutarate → Glyoxylate + H + Pyruvate | default | - | NGO0713 | -
PROHX | 2-Oxoglutarate + 1e-07 Fe2 + O2 + L-Proline → trans-4-Hydroxy-L-proline + CO2 + Succinate | default | - | Orphan | -
P3H5CR | trans-4-Hydroxy-L-proline + Nicotinamide-adenine-dinucleotide-phosphate ⇌ L-1-Pyrroline-3-hydroxy-5-carboxylate + H + Nicotinamide-adenine-dinucleotide-phosphate--reduced | default | - | NGO1905 | -
P3H5CD | L-1-Pyrroline-3-hydroxy-5-carboxylate + 2 H2O + Nicotinamide-adenine-dinucleotide-phosphate ⇌ L-erythro-4-Hydroxyglutamate + H + Nicotinamide-adenine-dinucleotide-phosphate--reduced | default | - | NGO08225 | -
3OAR161x | 3-oxo-cis-palm-5-eoyl-acyl-carrier-protein + H + Nicotinamide-adenine-dinucleotide-phosphate--reduced → 3hcpalm5eACP + Nicotinamide-adenine-dinucleotide-phosphate | default | - | NGO2163 or NGO2163 | -
3HAD161x | 3hcpalm5eACP → H2O + Abbreviated name t3c5palmeACP_c trans-3-cis-5-palmitoleoyl-acyl-carrier-protein t3c5palmeACP_c trans-3-cis-5-palmitoleoyl-acyl-carrier-protein Name: Full name, dtype: object | default | - | NGO1804 | -
EAR161a | H + Nicotinamide-adenine-dinucleotide--reduced + Abbreviated name t3c5palmeACP_c trans-3-cis-5-palmitoleoyl-acyl-carrier-protein t3c5palmeACP_c trans-3-cis-5-palmitoleoyl-acyl-carrier-protein Name: Full name, dtype: object → cis-hexadec-5-enoyl-acyl-carrier-protein-n-C161 + Nicotinamide-adenine-dinucleotide | default | - | NGO1666 | -
3OAS181a | cis-hexadec-5-enoyl-acyl-carrier-protein-n-C161 + H + Malonyl-acyl-carrier-protein → 3-oxo-cis-vacc-7-enoyl-acyl-carrier-protein + acyl-carrier-protein + CO2 | default | - | NGO1763 | -
3OAR181x | 3-oxo-cis-vacc-7-enoyl-acyl-carrier-protein + H + Nicotinamide-adenine-dinucleotide-phosphate--reduced → R-3-hydroxy-cis-vacc-7-enoyl-acyl-carrier-protein + Nicotinamide-adenine-dinucleotide-phosphate | default | - | NGO2163 or NGO2163 | -
3HAD181a | R-3-hydroxy-cis-vacc-7-enoyl-acyl-carrier-protein → H2O + trans-3-cis-7-vacceoyl-acyl-carrier-protein | default | - | NGO1804 | -
GAPD2 | Glyceraldehyde-3-phosphate + Nicotinamide-adenine-dinucleotide + Phosphate → 3-Phospho-D-glyceroyl-phosphate + H + Nicotinamide-adenine-dinucleotide--reduced | default | - | NGO1931 | -
GAPD1 | 3-Phospho-D-glyceroyl-phosphate + H + Nicotinamide-adenine-dinucleotide-phosphate--reduced → Glyceraldehyde-3-phosphate + Nicotinamide-adenine-dinucleotide-phosphate + Phosphate | default | - | NGO1776 | -
NADHQNa | 1e-07 Flavin-adenine-dinucleotide-oxidized + 1e-07 FMN + H + 2 Sodium + Nicotinamide-adenine-dinucleotide--reduced + Ubiquinone-8 → 2 Sodium + Nicotinamide-adenine-dinucleotide + Ubiquinol-8 | default | - | NGO1418 and NGO1417 and NGO1416 and NGO1415 and NGO1414 and NGO1413 | -
PHEMEFErel | 3 H + 3 Nicotinamide-adenine-dinucleotide-phosphate--reduced + 3 O2 + Protoheme → Biliverdin + Carbon monoxide + Fe2 + 3 H2O + 3 Nicotinamide-adenine-dinucleotide-phosphate | default | - | NGO1318 | -
TRDR1 | H + Nicotinamide-adenine-dinucleotide-phosphate--reduced → Nicotinamide-adenine-dinucleotide-phosphate + Reduced-thioredoxin | default | - | NGO0580 and NGO2124 | -
DsbD reductase | fused-thioldisulfide-interchange-protein-oxidized + Reduced-thioredoxin → fused-thioldisulfide-interchange-protein-reduced + Oxidized-thioredoxin | default | - | NGO1923 and NGO0978 | -
TRDR2 | H + Nicotinamide-adenine-dinucleotide-phosphate--reduced + Oxidized-thioredoxin → Nicotinamide-adenine-dinucleotide-phosphate + Reduced-thioredoxin | default | - | NGO0580 and NGO2124 | -
CTPS3 | CTP + H2O ⇌ Ammonium + UTP | default | - | NGO0421 | -
RNAS | 0.286203 ATP + 0.112753 CTP + 0.112753 GTP + 0.620599 H2O + 0.108889 UTP ⇌ 0.177314 ADP + 0.177314 H + 0.177314 Phosphate + 0.443285 Diphosphate + 0.4432 RNA c | default | - | - | -
DHPS3 | 4-Aminobenzoate + 6-hydroxymethyl-dihydropterin → Dihydropteroate + H2O | default | - | NGO1342 | -
DNAS | 0.109511 ATP + 0.019366 dATP + 0.0205434 dCTP + 0.0205434 dGTP + 0.019366 dTTP + 0.18933 H2O ⇌ 0.109511 ADP + 0.0798 DNA + 0.109511 H + 0.109511 Phosphate + 0.0798188 Diphosphate | default | - | - | -
FUMR | 1e-08 Flavin-adenine-dinucleotide-oxidized + Fumarate + Ubiquinol-8 → Ubiquinone-8 + Succinate | default | - | NGO0893 | -
GARFT2 | N1-5-Phospho-D-ribosyl-glycinamide + H2O + 5-10-Methenyltetrahydrofolate → N2-Formyl-N1-5-phospho-D-ribosyl-glycinamide + 5-6-7-8-Tetrahydrofolate | default | - | NGO1224 | -
THFL | ATP + Formate + 5-6-7-8-Tetrahydrofolate ⇌ 10-Formyltetrahydrofolate + ADP + Phosphate | default | - | NGO0062 | -
GARFT1 | 10-Formyltetrahydrofolate + N1-5-Phospho-D-ribosyl-glycinamide → N2-Formyl-N1-5-phospho-D-ribosyl-glycinamide + H + 5-6-7-8-Tetrahydrofolate | default | - | NGO1224 | -
GNAT1 | heptosyl-heptosyl-kdo2-lipidA + UDP-N-acetyl-D-glucosamine → glcNAc-heptosyl-heptosyl-kdo2-lipidA + UDP | default | - | NGO1354 | -
PEAT1 | glcNAc-heptosyl-heptosyl-kdo2-lipidA + phosphatidylethanolamine-dihexadecanoyl-n-C160 → 1-2-Diacyl-sn-glycerol-dihexadecanoyl-n-C160 + PEA-glcNAc-heptosyl-heptosyl-kdo2-lipidA | default | - | NGO1198 | -
GNAT2 | galactosyl-inner-core-oligosaccharide-lipid-A, also mature lps, immunotype 8 + UDP-N-acetyl-D-glucosamine → glcNAc-galactosyl-inner-core-oligosaccharide-lipid-A + UDP | default | - | NGO2158 | -
GALT2 | glcNAc-galactosyl-inner-core-oligosaccharide-lipid-A + UDPgalactose → galatosyl-glcNAc-galactosyl-inner-core-oligosaccharide-lipid-A + H + UDP | default | - | NGO2156 | -
SIALT1 | CMP-N-acetyl neuraminate + galatosyl-glcNAc-galactosyl-inner-core-oligosaccharide-lipid-A → CMP + mature lps, immunotype 3 | default | - | NGO1081 | -
HMT | S-Adenosyl-L-methionine + L-Histidine → S-Adenosyl-L-homocysteine + N(pi)-Methyl-L-histidine | default | - | NGO0746 | -
HSTA | Acetyl-CoA + L-Homoserine → O-acetyl-L-homoserine + Coenzyme-A | default | - | NGO0933 | -
SHSL3 | O-acetyl-L-homoserine + L-Cysteine → Acetate + L-Cystathionine | default | - | NGO0386 | -
PMCOAS | Coenzyme-A → Pimeloyl-CoA | default | - | NGO1481 and NGO1725 | -
MDDCP6pp | 3 H2O + three-linked-disacharide-pentapeptide-murein-units-uncrosslinked-middle-of-chain → 3 D-Alanine + three-linked-disacharide-tetrapeptide-murein-units-uncrosslinked-middle-of-chain | default | - | NGO0327 or NGO0107 or NGO0443 | -
MLTGY5pp | three-linked-disacharide-tetrapeptide-murein-units-uncrosslinked-middle-of-chain → N-Acetyl-D-glucosamine-anhydrous-N-Acetylmuramyl-tetrapeptide + two-linked-disacharide-tetrapeptide-murein-units-uncrosslinked-middle-of-chain | default | - | NGO0626 or NGO2048 | -
MTHF | 5-Methyltetrahydrofolate → 10-Formyltetrahydrofolate | default | - | Sgene | -
NDPK9 | ATP + dIDP ⇌ ADP + dITP | default | - | NGO0597 | -
NT14 | H2O + NMN → Phosphate + N-Ribosylnicotinamide | default | - | NGO1058 | -
NTD13 | H2O + Nicotinate-D-ribonucleotide → Nicotinate D-ribonucleoside + Phosphate | default | - | NGO1058 | -
PDXS | O2 + Pyridoxine ⇌ Hydrogen-peroxide + Pyridoxal | default | - | NGO0658 | -
SPODMMn | Hydrogen-peroxide + 1e-07 Mn2 + O2 ⇌ 2 H + 2 Superoxide-anion | default | - | NGO0450 | -
Cytochrome C Peroxidase | Hydrogen-peroxide + 2 H → 2 H2O | default | - | NGO1769 and NGO0994 | -
PGMT1 | D-Glucose-1-phosphate ⇌ D-Glucose-6-phosphate | default | - | NGO0375 | -
PGPP141bpp | H2O + Phosphatidylglycerophosphate-1-dodecanoyl-2-hexadeca-trans-9-enoyl-n-141b → Phosphatidylglycerol-1-dodecanoyl-2-hexadeca-trans-9-enoyl-n-141b + Phosphate | default | - | NGO1574 | -
PLIPIDS | 0.001857 1-2-didodecanoyl-sn-glycerol-3-phosphate + 0.001157 1-2-ditetradecanoyl-sn-glycerol-3-phosphate + 0.001202 1-2-ditetradec-7-enoyl-sn-glycerol-3-phosphate + 0.003838 1-2-dihexadecanoyl-sn-glycerol-3-phosphate + 0.006675 1-2-dihexadec-trans-9-enoyl-sn-glycerol-3-phosphate + 0.000484 1-2-dioctadecanoyl-sn-glycerol-3-phosphate + 0.0008971 1-2-dioctadec-7-enoyl-sn-glycerol-3-phosphate + 0.004466 phosphatidylethanolamine-didodecanoyl-n-C120 + 0.010539 phosphatidylethanolamine-ditetradecanoyl-n-C140 + 0.002913 phosphatidylethanolamine-ditetradec-7-enoyl-n-C141 + 0.004721 pe141b + 0.009371 phosphatidylethanolamine-dihexadecanoyl-n-C160 + 0.01007 pe160a + 0.02591 pe160c + 0.0186 pe160e + 0.01562 Phosphatidylethanolamine (dihexadec-9enoyl, n-C16:1) + 0.001189 phosphatidylethanolamine-dioctadecanoyl-n-C180 + 0.022 phosphatidylethanolamine-dioctadec-7-enoyl-n-C181 + 0.001551 Phosphatidylglycerol-didodecanoyl-n-C120 + 0.001283 Phosphatidylglycerol-ditetradecanoyl-n-C140 + 0.001016 Phosphatidylglycerol-ditetradec-7-enoyl-n-C141 + 0.001668 Phosphatidylglycerol-1-dodecanoyl-2-hexadeca-trans-9-enoyl-n-141b + 0.003285 Phosphatidylglycerol-dihexadecanoyl-n-C160 + 0.002712 Phosphatidylglycerol-1-hexadecanoyl-2-dodecanoyl-n-160a + 0.001644 Phosphatidylglycerol-1-hexadecanoyl-2-myristoyl-n-160b + 0.006129 Phosphatidylglycerol-1-hexadecanoyl-2-hexadeca-trans-9-enoyl-n-160c + 0.006099 Phosphatidylglycerol-1-hexadec-trans-9-enoyl-2-octadeca-cis-7-enoyl-n-161a + 0.000418 Phosphatidylglycerol-dioctadecanoyl-n-C180 + 0.000774 Phosphatidylglycerol-dioctadec-7-enoyl-n-C181 ⇌ 0.1483 lipid_NM | default | - | - | -
PLIPIDS_ESS | 0.001857 1-2-didodecanoyl-sn-glycerol-3-phosphate + 0.001157 1-2-ditetradecanoyl-sn-glycerol-3-phosphate + 0.001202 1-2-ditetradec-7-enoyl-sn-glycerol-3-phosphate + 0.003838 1-2-dihexadecanoyl-sn-glycerol-3-phosphate + 0.006675 1-2-dihexadec-trans-9-enoyl-sn-glycerol-3-phosphate + 0.000484 1-2-dioctadecanoyl-sn-glycerol-3-phosphate + 0.0008971 1-2-dioctadec-7-enoyl-sn-glycerol-3-phosphate + 0.001551 Phosphatidylglycerol-didodecanoyl-n-C120 + 0.001283 Phosphatidylglycerol-ditetradecanoyl-n-C140 + 0.001016 Phosphatidylglycerol-ditetradec-7-enoyl-n-C141 + 0.001668 Phosphatidylglycerol-1-dodecanoyl-2-hexadeca-trans-9-enoyl-n-141b + 0.003285 Phosphatidylglycerol-dihexadecanoyl-n-C160 + 0.002712 Phosphatidylglycerol-1-hexadecanoyl-2-dodecanoyl-n-160a + 0.001644 Phosphatidylglycerol-1-hexadecanoyl-2-myristoyl-n-160b + 0.006129 Phosphatidylglycerol-1-hexadecanoyl-2-hexadeca-trans-9-enoyl-n-160c + 0.006099 Phosphatidylglycerol-1-hexadec-trans-9-enoyl-2-octadeca-cis-7-enoyl-n-161a + 0.000418 Phosphatidylglycerol-dioctadecanoyl-n-C180 + 0.000774 Phosphatidylglycerol-dioctadec-7-enoyl-n-C181 ⇌ 0.04269 esslipid_NM | default | - | - | -
PGPP160app | H2O + Phosphatidylglycerophosphate-1-hexadecanoyl-2-dodecanoyl-n-160a → Phosphatidylglycerol-1-hexadecanoyl-2-dodecanoyl-n-160a + Phosphate | default | - | NGO1574 | -
PGPP160bpp | H2O + Phosphatidylglycerophosphate-1-hexadecanoyl-2-myristoyl-n-160b → Phosphatidylglycerol-1-hexadecanoyl-2-myristoyl-n-160b + Phosphate | default | - | NGO1574 | -
PGPP160cpp | H2O + Phosphatidylglycerophosphate-1-hexadecanoyl-2-hexadeca-trans-9-enoyl-n-160c → Phosphatidylglycerol-1-hexadecanoyl-2-hexadeca-trans-9-enoyl-n-160c + Phosphate | default | - | NGO1574 | -
PGPP160epp | H2O + Phosphatidylglycerophosphate-1-2-dihexadec-trans-9-enoyl-n-160e → Phosphatidylglycerol-1-2-dihexadec-trans-9-enoyl-n-160e + Phosphate | default | - | NGO1574 | -
PGPP161app | H2O + Phosphatidylglycerophosphate-1-hexadec-trans-9-enoyl-2-octadeca-cis-7-enoyl-n-161a → Phosphatidylglycerol-1-hexadec-trans-9-enoyl-2-octadeca-cis-7-enoyl-n-161a + Phosphate | default | - | NGO1574 | -
PYAMO | H2O + O2 + Pyridoxamine → Hydrogen-peroxide + Ammonium + Pyridoxal | default | - | NGO0658 | -
SAMC | S-Adenosyl-L-methionine → S-Adenosylmethioninamine + CO2 | default | - | Orphan | -
SHSL5 | H2O + 1e-07 Pyridoxal-5-phosphate + O-Succinyl-L-homoserine → 2-Oxobutanoate + Ammonium + Succinate | default | - | NGO0386 | -
T2DECAIy | trans-Dec-2-enoyl-acyl-carrier-protein ⇌ trans-Dec-3-enoyl-acyl-carrier-protein | default | - | NGO1803 | -
T2HDECI | cis-hexadec-9-enoyl-acyl-carrier-protein-n-C161 ⇌ trans-hexadec-9-enoyl-acyl-carrier-protein-n-C161 | default | - | NGO1802 | -
AGPAT160c | 1-hexadecanoyl-sn-glycerol-3-phosphate + trans-hexadec-9-enoyl-acyl-carrier-protein-n-C161 → acyl-carrier-protein + 1-hexadecanoyl-2-hexadeca-trans-9-enoyl-sn-glycerol-3-phosphate | default | - | NGO2069 or NGO0611 | -
DASYN160c | CTP + H + 1-hexadecanoyl-2-hexadeca-trans-9-enoyl-sn-glycerol-3-phosphate → cdp-1-hexadecanoyl-2-hexadeca-trans-9-enoyl-sn-glycerol + Diphosphate | default | - | NGO1798 | -
PGSA160c | cdp-1-hexadecanoyl-2-hexadeca-trans-9-enoyl-sn-glycerol + Glycerol-3-phosphate → CMP + H + Phosphatidylglycerophosphate-1-hexadecanoyl-2-hexadeca-trans-9-enoyl-n-160c | default | - | NGO1247 | -
PGPP160c | H2O + Phosphatidylglycerophosphate-1-hexadecanoyl-2-hexadeca-trans-9-enoyl-n-160c → Phosphatidylglycerol-1-hexadecanoyl-2-hexadeca-trans-9-enoyl-n-160c + Phosphate | default | - | NGO1574 | -
PSSA160c | cdp-1-hexadecanoyl-2-hexadeca-trans-9-enoyl-sn-glycerol + L-Serine → CMP + H + ps160c | default | - | NGO0586 | -
PSD160c | H + ps160c + 1e-07 Pyridoxal-5-phosphate → CO2 + pe160c | default | - | NGO1206 | -
AGPAT161a | 1-hexadec-trans-9-enoyl-sn-glycerol-3-phosphate + trans-hexadec-9-enoyl-acyl-carrier-protein-n-C161 → acyl-carrier-protein + 1-2-dihexadec-trans-9-enoyl-sn-glycerol-3-phosphate | default | - | NGO2069 or NGO0611 | -
DASYN161a | CTP + H + 1-2-dihexadec-trans-9-enoyl-sn-glycerol-3-phosphate → cdp-1-hexadec-trans-9-enoyl-2-octadeca-cis-7-enoyl-sn-glycerol + Diphosphate | default | - | NGO1798 | -
PGSA161a | cdp-1-hexadec-trans-9-enoyl-2-octadeca-cis-7-enoyl-sn-glycerol + Glycerol-3-phosphate → CMP + H + Phosphatidylglycerophosphate-1-hexadec-trans-9-enoyl-2-octadeca-cis-7-enoyl-n-161a | default | - | NGO1247 | -
PGPP161a | H2O + Phosphatidylglycerophosphate-1-hexadec-trans-9-enoyl-2-octadeca-cis-7-enoyl-n-161a → Phosphatidylglycerol-1-hexadec-trans-9-enoyl-2-octadeca-cis-7-enoyl-n-161a + Phosphate | default | - | NGO1574 | -
PSSA161a | cdp-1-hexadec-trans-9-enoyl-2-octadeca-cis-7-enoyl-sn-glycerol + L-Serine → CMP + H + Phosphatidylserine (dihexadec-9-enoyl, n-C16:1) | default | - | NGO0586 | -
PSD161a | H + Phosphatidylserine (dihexadec-9-enoyl, n-C16:1) + 1e-07 Pyridoxal-5-phosphate → CO2 + Phosphatidylethanolamine (dihexadec-9enoyl, n-C16:1) | default | - | NGO1206 | -
G3PAT161ab | Glycerol-3-phosphate + trans-hexadec-9-enoyl-acyl-carrier-protein-n-C161 → 1-hexadec-trans-9-enoyl-sn-glycerol-3-phosphate + acyl-carrier-protein | default | - | Orphan | -
T2MRSI | trans-Tetradec-2-enoyl-acyl-carrier-protein → cis-Tetradec-3-enoyl-acyl-carrier-protein | default | - | NGO1804 | -
3OAS161a | cis-Tetradec-3-enoyl-acyl-carrier-protein + H + Malonyl-acyl-carrier-protein → 3-oxo-cis-palm-5-eoyl-acyl-carrier-protein | default | - | NGO1763 | -
XPRT | 5-Phospho-alpha-D-ribose-1-diphosphate + Xanthine → Diphosphate + Xanthosine-5-phosphate | default | - | NGO2035 | -
Glutaredoxin reductase | Glutaredoxin (oxidized) + 2 Reduced-glutathione → Glutaredoxin (reduced) + Oxidized-glutathione | default | 1.8.4.2 | NGO0114 or NGO1381 or NGO0351 | -

Genes: NGO1804, NGO2163, NGO1763, Orphan, NGO2069, NGO0611, NGO0158, NGO1489, NGO0663, NGO0662, NGO0660, NGO0421, NGO1798, NGO1342, NGO1923, NGO0978, NGO1666, NGO0893, NGO2156, NGO1776, NGO1931, NGO1224, NGO1358, NGO1354, NGO2158, NGO0713, NGO1452, NGO0746, NGO0933, NGO0327, NGO0107, NGO0443, NGO0626, NGO2048, Sgene, NGO1418, NGO1417, NGO1416, NGO1415, NGO1414, NGO1413, NGO0597, NGO1058, NGO08225, NGO1905, NGO0658, NGO1198, NGO0375, NGO1574, NGO1247, NGO1318, NGO1481, NGO1725, NGO1206, NGO0586, NGO0386, NGO1081, NGO0450, NGO1803, NGO1802, NGO0062, NGO0580, NGO2124, NGO0082, NGO2035, NGO1769, NGO0994, NGO0114, NGO1381, NGO0351